214851.0 (lanl/friendlyNets): Phenylalanine metabolism
Organism: Subdoligranulum variabile
3 reactions and 8 genes.
The model file names no subsystems; reactions are grouped by the subsystem or pathway that their identifiers have in BiGG, VMH, KEGG or MetaCyc, so a group may be only a fragment of its pathway.

1. acetaldehyde:NAD+ oxidoreductase (CoA-acetylating), EC 1.2.1.10
   Acetaldehyde + NAD + CoA ⇌ NADH + Acetyl-CoA + H+  (cytosol)
   Genes: WP_007047738.1 or WP_040917851.1

2. 4-hydroxy-2-oxopentanoate pyruvate-lyase (acetaldehyde-forming), EC 4.1.3.39
   Pyruvate + Acetaldehyde ⇌ 4-Hydroxy-2-oxovalerate  (cytosol)
   Genes: WP_007047520.1

3. L-Phenylalanine:2-oxoglutarate aminotransferase, EC 2.6.1.1, 2.6.1.5, 2.6.1.57
   2-Oxoglutarate + L-Phenylalanine ⇌ L-Glutamate + Phenylpyruvate  (cytosol)
   Genes: WP_007048403.1 or WP_007046687.1 or WP_007048403.1 or WP_007047334.1 or WP_007047611.1 or WP_007046063.1

Genes: WP_007047738.1, WP_040917851.1, WP_007047520.1, WP_007048403.1, WP_007046687.1, WP_007047334.1, WP_007047611.1, WP_007046063.1